ModelinRefCondition_gmp (SystemsBioinformatics/cbmpy): Transport, Outer Membrane Porin
Organism: an organism or community that the file does not name
44 reactions.
The model file names no subsystems; reactions are grouped by the subsystem or pathway that their identifiers have in BiGG, VMH, KEGG or MetaCyc, so a group may be only a fragment of its pathway.

1. calcium (Ca+2) transport via diffusion (extracellular to periplasm) (CA2tex), EC 3.6.3.8
   Calcium [extracellular space] <=> Calcium [periplasm]

2. L-glutamate transport via diffusion (extracellular to periplasm) (GLUtex)
   L-Glutamate [extracellular space] <=> L-Glutamate [periplasm]

3. Glycine transport via diffusion (extracellular to periplasm) (GLYtex)
   Glycine [extracellular space] <=> Glycine [periplasm]

4. L-glutamine transport via diffusion (extracellular to periplasm) (GLNtex)
   L-Glutamine [extracellular space] <=> L-Glutamine [periplasm]

5. iron (II) transport via diffusion (extracellular to periplasm) (FE2tex)
   Fe2+ [extracellular space] <=> Fe2+ [periplasm]

6. molybdate transport via diffusion (extracellular to periplasm) (MOBDtex)
   Molybdate [extracellular space] <=> Molybdate [periplasm]

7. H2O transport via diffusion (extracellular to periplasm) (H2Otex)
   H2O [extracellular space] <=> H2O [periplasm]

8. proton transport via diffusion (extracellular to periplasm) (Htex)
   H+ [extracellular space] <=> H+ [periplasm]

9. Malate transport via diffusion (extracellular to periplasm) (MALtex)
   L-Malate [extracellular space] <=> L-Malate [periplasm]

10. pyruvate transport via diffusion (extracellular to periplasm) (PYRtex)
   Pyruvate [extracellular space] <=> Pyruvate [periplasm]

11. alpha-ketoglutarate transport via diffusion (extracellular to periplasm) (AKGtex)
   2-Oxoglutarate [extracellular space] <=> 2-Oxoglutarate [periplasm]

12. hydrogen transport (H2tex)
   H2 [extracellular space] <=> H2 [periplasm]

13. sucrose transport transport via diffusion (extracellular to periplasm) (SUCRtex)
   Sucrose [extracellular space] <=> Sucrose [periplasm]

14. glucose transport via diffusion (extracellular to periplasm) (GLCtex)
   D-Glucose [extracellular space] <=> D-Glucose [periplasm]

15. L-leucine transport via diffusion (extracellular to periplasm) (LEUtex)
   L-Leucine [extracellular space] <=> L-Leucine [periplasm]

16. copper (Cu+2) transport via diffusion (extracellular to periplasm) (CU2tex)
   Cu2+ [extracellular space] <=> Cu2+ [periplasm]

17. L-alanine transport via diffusion (extracellular to periplasm) (ALAtex)
   L-Alanine [extracellular space] <=> L-Alanine [periplasm]

18. ammonia transport via diffusion (extracellular to periplasm) (NH4tex)
   Ammonium [extracellular space] <=> Ammonium [periplasm]

19. L-arginine transport via diffusion (extracellular to periplasm) (ARGtex)
   L-Arginine [extracellular space] <=> L-Arginine [periplasm]

20. sulfate transport via diffusion (extracellular to periplasm) (SO4tex)
   Sulfate [extracellular space] <=> Sulfate [periplasm]

21. spermidine transport via diffusion (extracellular to periplasm) (SPMDtex)
   Spermidine [extracellular space] <=> Spermidine [periplasm]

22. L-proline transport via diffusion (extracellular to periplasm) (PROtex)
   L-Proline [extracellular space] <=> L-Proline [periplasm]

23. putrescine transport via diffusion (extracellular to periplasm) (PTRCtex)
   Putrescine [extracellular space] <=> Putrescine [periplasm]

24. Ethanol transport via diffusion (extracellular to periplasm) (ETOHtex)
   Ethanol [extracellular space] <=> Ethanol [periplasm]

25. L-histidine transport via diffusion (extracellular to periplasm) (HIStex)
   L-Histidine [extracellular space] <=> L-Histidine [periplasm]

26. oxygen transport via diffusion (extracellular to periplasm) (O2tex)
   O2 [extracellular space] <=> O2 [periplasm]

27. iron (III) transport via diffusion (extracellular to periplasm) (FE3tex)
   Fe3+ [extracellular space] <=> Fe3+ [periplasm]

28. acetate transport via diffusion (extracellular to periplasm) (ACtex)
   Acetate [extracellular space] <=> Acetate [periplasm]

29. Manganese (Mn+2) transport via diffusion (extracellular to periplasm) (MNtex)
   Mn2+ [extracellular space] <=> Mn2+ [periplasm]

30. sodium transport via diffusion (extracellular to periplasm) (NAtex)
   Sodium [extracellular space] <=> Sodium [periplasm]

31. L-lysine transport via diffusion (extracellular to periplasm) (LYStex)
   L-Lysine [extracellular space] <=> L-Lysine [periplasm]

32. Urea transport via diffusion (extracellular to periplasm) (UREAtex)
   Urea [extracellular space] <=> Urea [periplasm]

33. nitrate transport via diffusion (extracellular to periplasm) (NO3tex)
   Nitrate [extracellular space] <=> Nitrate [periplasm]

34. fumarate transport via diffusion (extracellular to periplasm) (FUMtex)
   Fumarate [extracellular space] <=> Fumarate [periplasm]

35. D-fructose transport via diffusion (extracellular to periplasm) (FRUtex)
   D-Fructose [extracellular space] <=> D-Fructose [periplasm]

36. cobalt (Co+2) transport via diffusion (extracellular to periplasm) (COBALT2tex)
   Co2+ [extracellular space] <=> Co2+ [periplasm]

37. succinate transport via diffusion (extracellular to periplasm) (SUCCtex)
   Succinate [extracellular space] <=> Succinate [periplasm]

38. Cyanate transport via diffusion (extracellular to periplasm) (CYNTtex)
   Cyanate [extracellular space] <=> Cyanate [periplasm]

39. phosphate transport via diffusion (extracellular to periplasm) (PItex)
   Phosphate [extracellular space] <=> Phosphate [periplasm]

40. citrate transport via diffusion (extracellular to periplasm) (CITtex)
   Citrate [extracellular space] <=> Citrate [periplasm]

41. L-serine transport via diffusion (extracellular to periplasm) (SERtex)
   L-Serine [extracellular space] <=> L-Serine [periplasm]

42. CO2 transport via diffusion (extracellular to periplasm) (CO2tex)
   CO2 [extracellular space] <=> CO2 [periplasm]

43. zinc (Zn+2) transport via diffusion (extracellular to periplasm) (Zn2tex)
   Zinc [extracellular space] <=> Zinc [periplasm]

44. magnesium (Mg+2) transport via diffusion (extracellular to periplasm) (MG2tex)
   magnesium [extracellular space] <=> magnesium [periplasm]